Inositol phosphate metabolism in Bacillus cereus BAG2X1 3
Subsystem of AGORA2 Bacillus cereus BAG2X1 3, a genome-scale metabolic model of Bacillus cereus BAG2X1 3, version 2.01. It holds 12 reactions and 10 genes.

1. Myo-Inositol 1-Phosphatase (MI1PP), EC 3.1.3.25
   Water + 1D-myo-inositol 1-phosphate(2-) → myo-inositol + hydrogenphosphate  (cytosol)
   Genes: ICY_RS06610

2. inositol 2 dehydrogenase (INS2D), EC 1.1.1.18
   myo-inositol + Nicotinamide adenine dinucleotide → 2-Inosose + proton + Nicotinamide adenine dinucleotide - reduced  (cytosol)
   Genes: WP_001103664.1

3. 2-Inosose dehydratase (2INSD), EC 4.2.1.44
   2-Inosose → D-2,3-Diketo 4-deoxy-epi-inositol + Water  (cytosol)
   Genes: ICY_RS23545

4. D-2,3-Diketo 4-deoxy-epi-inositol dehydratase (DKDID), EC 3.7.1
   D-2,3-Diketo 4-deoxy-epi-inositol + Water → 2-deoxy-5-keto-D-gluconic acid + proton  (cytosol)
   Genes: ICY_RS23550

5. 5-deoxy-glucuronate isomerase (EC 5.3.1.-) (5DGCLURI), EC 5.3.1.30
   5-Deoxy glucuronic acid ⇌ 2-deoxy-5-keto-D-gluconic acid  (cytosol)
   Genes: ICY_RS23535 or WP_000900822.1

6. 2-Deoxy-5-Keto-D-gluconate kinase (D5KGK), EC 2.7.1.92
   ATP + 2-deoxy-5-keto-D-gluconic acid → ADP + 6-phosphonato-5-dehydro-2-deoxy-D-gluconate(3-) + proton  (cytosol)
   Genes: ICY_RS23560 and (ICY_RS23535 or WP_000900822.1)

7. 2-Deoxy-5-keto-D-gluconate 6-phosphate aldolase (D5KGPA), EC 4.1.2.29
   6-phosphonato-5-dehydro-2-deoxy-D-gluconate(3-) → Dihydroxyacetone phosphate + 3-oxopropanoate  (cytosol)
   Genes: ICY_RS23540

8. D-2,3-Dikety 4-deoxy-epi-inisitol dehydratase (DKDID2), EC 3.7.1.22
   D-2,3-Diketo 4-deoxy-epi-inositol + Water → 5-Deoxy glucuronic acid + proton  (cytosol)
   Genes: ICY_RS23550

9. Myo-Inositol 3-Phosphatase (MI3PP), EC 3.1.3.25
   Water + 1D-myo-inositol 3-phosphate(2-) → myo-inositol + hydrogenphosphate  (cytosol)
   Genes: ICY_RS06610

10. Myo-Inositol 4-Phosphatase (MI4PP), EC 3.1.3.25
   Water + 1D-myo-inositol 4-phosphate(2-) → myo-inositol + hydrogenphosphate  (cytosol)
   Genes: ICY_RS06610

11. myo-Inositol-hexakisphosphate 6-phosphohydrolase (MINOHPPH)
   Water + myo-inositol hexakisphosphate(12-) ⇌ myo-inositol 1,3,4,5,6-pentakisphosphate(10-) + hydrogenphosphate  (cytosol)
   Genes: ICY_RS17290

12. ATP:1-phosphatidyl-1D-myo-inositol-4-phosphate 5-phosphotransferase (PMIPPT)
   ATP + 1-phosphatidyl-1D-myo-inositol 4-phosphate(3-) ⇌ ADP + proton + phosphatidylinositol 4,5-bisphosphate  (cytosol)
   Genes: WP_000836645.1